One subsystem of No description (dengxiao01/model_contorl), a genome-scale metabolic model of Thermococcus kodakarensis KOD1: 15 reactions and 14 genes.
The model file names no subsystems; reactions are grouped by the subsystem or pathway that their identifiers have in BiGG, VMH, KEGG or MetaCyc, so a group may be only a fragment of its pathway.

1. mnxr145805, EC 3.6.1.-, 3.6.1.19, 3.6.1.66, 3.6.1.9
   diphosphate + dIMP + H(+) <=> dITP + H2O  (generic compartment 1)
   Genes: TK_RS10585

2. mnxr155694, EC 3.5.4.13
   H(+) + dCTP + H2O <=> dUTP + NH4(+)  (generic compartment 1)
   Genes: dcd;TK1414

3. mnxr188535, EC 3.6.1.-, 3.6.1.15, 3.6.1.73
   XTP + H2O <=> H(+) + XDP + phosphate  (generic compartment 1)
   Genes: yjjX

4. mnxr188537, EC 2.3.1.193, 2.7.7.4, 3.1.3.2, 3.6.1.15, 3.6.1.3, 3.6.1.5, 3.6.4.13, 3.6.5.1, 3.6.5.2, 3.6.5.3, 3.6.5.4, 3.6.5.5, 3.6.5.6, 3.6.5.n1
   GDP + H(+) + phosphate <=> GTP + H2O  (generic compartment 1)
   Genes: eif2g;TK1946

5. mnxr188541, EC 3.6.1.-, 3.6.1.19, 3.6.1.66, 3.6.1.9
   XTP + H2O <=> XMP + diphosphate + H(+)  (generic compartment 1)
   Genes: TK_RS10585

6. mnxr188547, EC 3.6.1.19, 3.6.1.23, 3.6.1.8, 3.6.1.9
   UTP + H2O <=> UMP + diphosphate + H(+)  (generic compartment 1)
   Genes: TK_RS04695

7. mnxr188974, EC 2.7.4.14, 2.7.4.22, 2.7.4.25, 2.7.4.4, 2.7.4.8
   UDP + ADP <=> UMP + ATP  (generic compartment 1)
   Genes: pyrH;TK0305

8. mnxr188980, EC 2.4.2.10, 2.4.2.9
   5-phospho-alpha-D-ribose 1-diphosphate + uracil <=> UMP + diphosphate  (generic compartment 1)
   Genes: upp;TK1287

9. mnxr188549, EC 3.6.1.-, 3.6.1.19, 3.6.1.66, 3.6.1.8, 3.6.1.9
   IMP + diphosphate + H(+) <=> ITP + H2O  (generic compartment 1)
   Genes: TK_RS10585

10. mnxr190860, EC 2.7.1.-, 2.7.1.213, 2.7.1.48, 2.7.1.74
   CMP + H(+) + ADP <=> cytidine + ATP  (generic compartment 1)
   Genes: TK_RS09225

11. mnxr190870, EC 2.7.4.14, 2.7.4.25
   CDP + ADP <=> CMP + ATP  (generic compartment 1)
   Genes: cmk;TK1514

12. mnxr95450, EC 2.7.4.10, 2.7.4.3, 2.7.4.4, 2.7.4.8
   ATP + AMP <=> 2 ADP  (generic compartment 1)
   Genes: TK_RS01670 or adkA;TK1517 or adk;TK0812

13. mnxr97053, EC 2.7.4.13, 2.7.4.14, 2.7.4.25
   dCMP + ATP <=> ADP + dCDP  (generic compartment 1)
   Genes: cmk;TK1514

14. mnxr97804, EC 2.7.4.12, 2.7.4.13, 2.7.4.9
   dTDP + ADP <=> dTMP + ATP  (generic compartment 1)
   Genes: tmk;TK1403

15. mnxr104885, EC 2.7.1.145, 2.7.1.21, 2.7.1.76
   H(+) + dTMP + ADP <=> ATP + thymidine  (generic compartment 1)
   Genes: tdk;TK1318

Subsystem: Nucleotide Salvage Pathway